Carbohydrate Metabolism in an organism or community that the file does not name
Subsystem of SRR9220211.asm1 (Gibbons-Lab/2021_microbiome_course_data), a genome-scale metabolic model of an organism or community that the file does not name. It holds 13 reactions and 13 genes.
The model file names no subsystems; reactions are grouped by the subsystem or pathway that their identifiers have in BiGG, VMH, KEGG or MetaCyc, so a group may be only a fragment of its pathway.

1. 6-phospho-beta-galactosidase (6PGALSZ_1)
   H2O + Lactose-6-phosphate <-> D-Galactose 6-phosphate + Beta-D-Glucose  (cytosol)
   Genes: k141_53_33

2. ATP D-glucose 6-phosphotransferase (GLCBPP)
   ATP + Beta-D-Glucose -> ADP + Beta D glucose 6 phosphate + H+  (cytosol)
   Genes: k141_441_2

3. Alpha-D-Glucose 1-epimerase (GLCE)
   D-Glucose <-> Beta-D-Glucose  (cytosol)
   Genes: k141_458_26

4. Arbutin 6-phosphate glucohydrolase (AB6PGH_1)
   Arbutin 6-phosphate + H2O -> Beta D glucose 6 phosphate + Hydroquinone  (cytosol)
   Genes: k141_53_15

5. Acetolactate decarboxylase (ACLDC), EC 4.1.1.5
   (S)-2-Acetolactate + H+ -> R Acetoin + CO2  (cytosol)
   Genes: k141_12_10

6. N-acetyl-D-mannosamine kinase (AMANK_1)
   N-Acetyl-D-mannosamine + ATP -> N-Acetyl-D-mannosamine 6-phosphate + ADP + H+  (cytosol)
   Genes: k141_728_32

7. Gluconokinase (GNK_1)
   ATP + D-Gluconate -> 6-Phospho-D-gluconate + ADP + H+  (cytosol)
   Genes: k141_837_6

8. Hexokinase (D-glucose:ATP) (HEX1_1)
   ATP + D-Glucose -> ADP + D-Glucose 6-phosphate + H+  (cytosol)
   Genes: k141_441_2

9. Hexokinase (D-fructose:ATP) (HEX7_1)
   ATP + D-Fructose -> ADP + D-Fructose 6-phosphate + H+  (cytosol)
   Genes: k141_43_17

10. NAD synthase (nh3) (NADS1_1)
   ATP + Deamino-NAD+ + Ammonium -> AMP + NAD+ + Diphosphate + H+  (cytosol)
   Genes: k141_55_10

11. Phosphoglycolate phosphatase (PGLYCP_1)
   2-Phosphoglycolate + H2O -> Glycolate + Phosphate  (cytosol)
   Genes: k141_149_7 or k141_237_47

12. Ribokinase reversible (RBK2)
   ATP + D-Ribose -> ADP + Alpha-D-Ribose 5-phosphate + H+  (cytosol)
   Genes: k141_43_17

13. Tagatose-6-phosphate kinase (T6PK)
   ATP + D-Tagatose 6-phosphate -> ADP + D-Tagatose 1,6-biphosphate + H+  (cytosol)
   Genes: k141_333_4 and k141_333_5